soybeangeorge (diCenzo-Lab/011_2023_Soybean_FBA): secologanin and strictosidine biosynthesis
Organism: an organism or community that the file does not name
4 reactions and 50 genes.
The model file names no subsystems; reactions are grouped by the subsystem or pathway that their identifiers have in BiGG, VMH, KEGG or MetaCyc, so a group may be only a fragment of its pathway.

1. RXN-9372
   UDP-α-D-glucose + 7-deoxyloganetate => H+ + UDP + 7-deoxyloganate  (cytosol)
   Genes: GN7V-57467 or GN7V-61591 or GN7V-45402 or GN7V-61293 or GN7V-45292 or GN7V-62634 or GN7V-47973 or GN7V-53211 or GN7V-41013

2. geraniol 8-hydroxylase
   H+ + NADPH + oxygen + geraniol => NADP+ + H2O + (6E)-8-hydroxygeraniol  (cytosol)
   Genes: GN7V-64682 or GN7V-40844 or GN7V-40868 or GN7V-41588 or GN7V-44630 or GN7V-44819 or GN7V-44883 or GN7V-45546 or GN7V-45836 or GN7V-47020 or GN7V-47830 or GN7V-50100 or GN7V-56410 or GN7V-57731 or GN7V-58062 or GN7V-59308 or GN7V-61013 or GN7V-62297

3. rxn12058
   H2O + geranyl diphosphate => diphosphate + geraniol  (cytosol)
   Genes: GN7V-47475 or GN7V-54648 or GN7V-61208

4. 3-alpha(S)-Strictosidine tryptamine-lyase
   secologanin + tryptamine => H2O + strictosidine  (cytosol)
   Genes: GN7V-64574 or GN7V-64850 or GN7V-65370 or GN7V-65516 or GN7V-65819 or GN7V-66056 or GN7V-45587 or GN7V-49481 or GN7V-52184 or GN7V-52664 or GN7V-53067 or GN7V-53243 or GN7V-55596 or GN7V-55961 or GN7V-56044 or GN7V-56313 or GN7V-56546 or GN7V-62581 or GN7V-62963 or GN7V-63244

Genes: GN7V-64682, GN7V-40844, GN7V-40868, GN7V-41588, GN7V-44630, GN7V-44819, GN7V-44883, GN7V-45546, GN7V-45836, GN7V-47020, GN7V-47830, GN7V-50100, GN7V-56410, GN7V-57731, GN7V-58062, GN7V-59308, GN7V-61013, GN7V-62297, GN7V-47475, GN7V-54648, GN7V-61208, GN7V-57467, GN7V-61591, GN7V-45402, GN7V-61293, GN7V-45292, GN7V-62634, GN7V-47973, GN7V-53211, GN7V-41013, GN7V-64574, GN7V-64850, GN7V-65370, GN7V-65516, GN7V-65819, GN7V-66056, GN7V-45587, GN7V-49481, GN7V-52184, GN7V-52664, GN7V-53067, GN7V-53243, GN7V-55596, GN7V-55961, GN7V-56044, GN7V-56313, GN7V-56546, GN7V-62581, GN7V-62963, GN7V-63244